Path2Models BMID000000141031: Streptomycin biosynthesis
Organism: Bacillus thuringiensis serovar chinensis CT-43
7 reactions and 7 genes.
The model assigns no subsystems; reactions are grouped by the KEGG pathway of their KEGG reaction, so a group may be only a fragment of its pathway. Arrows are two-way because the pipeline did not curate directions.

- H(+) + beta-D-glucose 6-phosphate(2-) + ADP ⇌ ATP + D-glucopyranose in the intracellular. ATP:D-glucose 6-phosphotransferase (EC 2.7.1.1, 2.7.1.2), encoded by CT43_CH4279.
- H2O + 1D-myo-inositol 3-phosphate(2-) ⇌ myo-inositol + phosphate in the intracellular. 1D-myo-Inositol 3-phosphate phosphohydrolase (EC 3.1.3.25), encoded by CT43_CH3964.
- H(+) + dTDP-4-dehydro-6-deoxy-L-mannose(2-) + NADPH ⇌ NADP(+) + dTDP-6-deoxy-beta-L-mannose in the intracellular. dTDP-6-deoxy-L-talose:NADP+ 4-oxidoreductase (EC 1.1.1.133, 1.1.1.134), encoded by CT43_CH1153.
- dTDP-4-dehydro-6-deoxy-L-mannose(2-) ⇌ dTDP-4-dehydro-6-deoxy-alpha-D-glucose in the intracellular. dTDP-4-dehydro-6-deoxy-D-glucose 3,5-epimerase (EC 5.1.3.13), encoded by CT43_CH1151.
- H2O + dTDP-4-dehydro-6-deoxy-alpha-D-glucose ⇌ dTDP-alpha-D-glucose in the intracellular. dTDPglucose 4,6-hydro-lyase (EC 4.2.1.46), encoded by CT43_CH1152.
- H(+) + diphosphate(3-) + dTDP-alpha-D-glucose ⇌ H(+) + dTTP(3-) + alpha-D-glucose 1-phosphate(2-) in the intracellular. dTTP:alpha-D-glucose-1-phosphate thymidylyltransferase (EC 2.7.7.24, 2.7.7.33), encoded by CT43_CH1150.
- beta-D-glucose 6-phosphate(2-) ⇌ alpha-D-glucose 1-phosphate(2-) in the intracellular. alpha-D-Glucose 1-phosphate 1,6-phosphomutase (EC 5.4.2.2, 5.4.2.5), encoded by CT43_CH4922.

Genes: CT43_CH4279, CT43_CH3964, CT43_CH1153, CT43_CH1151, CT43_CH1152, CT43_CH1150, CT43_CH4922